One subsystem of AGORA2 Enterococcus faecalis CH188, a genome-scale metabolic model of Enterococcus faecalis CH188, version 2.01: 4 reactions and 8 genes.

reaction | equation | compartment | EC | gene rule | PMID
Retinol Dehydrogenase (All-Trans) | NAD+ + All-trans-Retinol <=> H+ + NADH + All-trans-Retinal | cytosol | 1.1.1.1, 1.1.1.105 | WP_002380965.1 or EFNG_RS08695 or EFNG_RS11970 or WP_002380323.1 | -
Retinol Isomerase (11-Cis) | All-trans-Retinol <=> 11-cis-retinol | cytosol | 5.2.1.7 | WP_002362045.1 or WP_002362847.1 | -
Long-Chain-Alcohol O-Fatty-Acyltransferase | Palmitoyl-CoA (n-C16:0CoA) + 11-cis-retinol <=> 11-Cis-Retinyl-Palmitate + CoA | cytosol | 2.3.1.75, 2.3.1.76, 2.3.1.135 | WP_002355836.1 or EFNG_RS08940 | -
Acyl-CoA:retinol O-acyltransferase | Acyl coenzyme A + All-trans-Retinol <=> Retinyl Ester + CoA + H+ | cytosol | - | WP_002355836.1 or EFNG_RS08940 | -

Subsystem: Vitamin A metabolism